# Nucleotide metabolism - Staphylococcus aureus subsp. aureus HO 5096 0412 (MRSA)
KEGG pathway sux01232
Organism: Staphylococcus aureus subsp. aureus HO 5096 0412 (MRSA) (Prokaryotes > Bacteria > Bacilli > Staphylococcus)
Genes are placed on KEGG's reference pathway by orthology. The organism may not use every step.
Class: Pathway map

Deoxyribonucleotide biosynthesis, ADP/GDP/CDP/UDP => dATP/dGTP/dCTP/dUTP (module M00053, complete in this genome)
1) ADP => dADP. dADP + Thioredoxin disulfide + H2O <=> Thioredoxin + ADP (R02017, EC 1.17.4.1). Catalysed by ribonucleoside-diphosphate reductase alpha chain: rir1 (SAEMRSA15_06570); ribonucleoside-diphosphate reductase beta chain: rir2 (SAEMRSA15_06580).
2) dADP <=> dATP. ATP + dADP <=> ADP + dATP (R01137, EC 2.7.4.6). Catalysed by nucleoside-diphosphate kinase: ndk (SAEMRSA15_13290).
3) New starting compound: GDP => dGDP. dGDP + Thioredoxin disulfide + H2O <=> GDP + Thioredoxin (R02019, EC 1.17.4.1). Catalysed by ribonucleoside-diphosphate reductase alpha chain: rir1; ribonucleoside-diphosphate reductase beta chain: rir2.
4) dGDP <=> dGTP. ATP + dGDP <=> ADP + dGTP (R01857, EC 2.7.4.6). Catalysed by nucleoside-diphosphate kinase: ndk.
5) New starting compound: CDP => dCDP. dCDP + Thioredoxin disulfide + H2O <=> Thioredoxin + CDP (R02024, EC 1.17.4.1). Catalysed by ribonucleoside-diphosphate reductase alpha chain: rir1; ribonucleoside-diphosphate reductase beta chain: rir2.
6) dCDP <=> dCTP. ATP + dCDP <=> ADP + dCTP (R02326, EC 2.7.4.6). Catalysed by nucleoside-diphosphate kinase: ndk.
7) New starting compound: UDP <=> dUDP. dUDP + Thioredoxin disulfide + H2O <=> Thioredoxin + UDP (R02018, EC 1.17.4.1). Catalysed by ribonucleoside-diphosphate reductase alpha chain: rir1; ribonucleoside-diphosphate reductase beta chain: rir2.
8) dUDP <=> dUTP. ATP + dUDP <=> ADP + dUTP (R02331, EC 2.7.4.6). Catalysed by nucleoside-diphosphate kinase: ndk.

Pyrimidine deoxyribonucleotide biosynthesis, UDP => dTTP (module M00938, complete in this genome)
1) UDP <=> dUDP. Reaction R02018 (rir1, rir2), as in step 7 of module M00053.
2) dUDP <=> dUTP. Reaction R02331 (ndk), as in step 8 of module M00053.
3) dUTP => dUMP. dUTP + H2O <=> dUMP + Diphosphate (R02100, EC 3.6.1.23). Catalysed by dUTP diphosphatase: SAEMRSA15_13850, SAEMRSA15_18920.
4) dUMP => dTMP. dUMP + 5,10-Methylenetetrahydrofolate <=> Dihydrofolate + dTMP (R02101, EC 2.1.1.45). Catalysed by thymidylate synthase: thyA (SAEMRSA15_12900).
5) dTMP => dTDP. ATP + dTMP <=> ADP + dTDP (R02094, EC 2.7.4.9). Catalysed by dTMP kinase: tmk (SAEMRSA15_04080).
6) dTDP <=> dTTP. ATP + dTDP <=> ADP + dTTP (R02093, EC 2.7.4.6). Catalysed by nucleoside-diphosphate kinase: ndk.

Guanine ribonucleotide biosynthesis, IMP => GDP,GTP (module M00050, complete in this genome)
1) IMP => Xanthosine 5'-phosphate. IMP + NAD+ + H2O <=> Xanthosine 5'-phosphate + NADH + H+ (R01130, EC 1.1.1.205). Catalysed by IMP dehydrogenase: guaB (SAEMRSA15_03420).
2) Xanthosine 5'-phosphate => GMP. ATP + Xanthosine 5'-phosphate + Ammonia <=> AMP + Diphosphate + GMP (R01230, EC 6.3.5.2). Catalysed by GMP synthase (glutamine-hydrolysing): guaA (SAEMRSA15_03430). Alternatively: ATP + Xanthosine 5'-phosphate + L-Glutamine + H2O <=> AMP + Diphosphate + GMP + L-Glutamate (R01231, EC 6.3.5.2). Catalysed by GMP synthase (glutamine-hydrolysing): guaA.
3) GMP <=> GDP. ATP + GMP <=> ADP + GDP (R00332, EC 2.7.4.8). Catalysed by guanylate kinase: SAEMRSA15_10420.
4) GDP <=> GTP. ATP + GDP <=> ADP + GTP (R00330, EC 2.7.4.6). Catalysed by nucleoside-diphosphate kinase: ndk.

Pyrimidine ribonucleotide biosynthesis, UMP => UDP/UTP,CDP/CTP (module M00052, complete in this genome)
1) UMP <=> UDP. ATP + UMP <=> ADP + UDP (R00158, EC 2.7.4.22). Catalysed by uridylate kinase: pyrH (SAEMRSA15_10910).
2) UDP <=> UTP. ATP + UDP <=> ADP + UTP (R00156, EC 2.7.4.6). Catalysed by nucleoside-diphosphate kinase: ndk.
3) UTP => CTP. ATP + UTP + Ammonia <=> ADP + Orthophosphate + CTP (R00571, EC 6.3.4.2). Catalysed by CTP synthase: pyrG (SAEMRSA15_20350). Alternatively: ATP + UTP + L-Glutamine + H2O <=> ADP + Orthophosphate + CTP + L-Glutamate (R00573, EC 6.3.4.2). Catalysed by CTP synthase: pyrG.
4) CTP <=> CDP. ATP + CDP <=> ADP + CTP (R00570, EC 2.7.4.6). Catalysed by nucleoside-diphosphate kinase: ndk.

Adenine ribonucleotide biosynthesis, IMP => ADP,ATP (module M00049, complete in this genome)
1) IMP => N6-(1,2-Dicarboxyethyl)-AMP. GTP + IMP + L-Aspartate <=> GDP + Orthophosphate + N6-(1,2-Dicarboxyethyl)-AMP (R01135, EC 6.3.4.4). Catalysed by adenylosuccinate synthase: purA (SAEMRSA15_00170).
2) N6-(1,2-Dicarboxyethyl)-AMP => AMP. N6-(1,2-Dicarboxyethyl)-AMP <=> Fumarate + AMP (R01083, EC 4.3.2.2). Catalysed by adenylosuccinate lyase: purB (SAEMRSA15_18150).
3) AMP <=> ADP. ATP + AMP <=> 2 ADP (R00127, EC 2.7.4.3). Catalysed by adenylate kinase: adk (SAEMRSA15_21280).
4) ADP <=> ATP. ATP + NDP <=> ADP + Nucleoside triphosphate (R00331, EC 2.7.4.6). Catalysed by nucleoside-diphosphate kinase: ndk.

Further reactions
- Adenosine => Inosine. Adenosine + H2O <=> Inosine + Ammonia (R01560, EC 3.5.4.4). Catalysed by purine-nucleoside/S-methyl-5'-thioadenosine phosphorylase / adenosine deaminase: SAEMRSA15_10200.
- Inosine <=> Hypoxanthine. Inosine + Orthophosphate <=> Hypoxanthine + alpha-D-Ribose 1-phosphate (R01863, EC 2.4.2.1). Catalysed by purine-nucleoside phosphorylase: deoD2 (SAEMRSA15_20460); purine-nucleoside/S-methyl-5'-thioadenosine phosphorylase / adenosine deaminase: SAEMRSA15_10200.
- Guanosine <=> Guanine. Guanosine + Orthophosphate <=> Guanine + alpha-D-Ribose 1-phosphate (R02147, EC 2.4.2.1). Catalysed by purine-nucleoside phosphorylase: deoD2; purine-nucleoside/S-methyl-5'-thioadenosine phosphorylase / adenosine deaminase: SAEMRSA15_10200.
- Adenine <=> AMP. AMP + Diphosphate <=> Adenine + 5-Phospho-alpha-D-ribose 1-diphosphate (R00190, EC 2.4.2.7). Catalysed by adenine phosphoribosyltransferase: apt (SAEMRSA15_15520).
- Hypoxanthine => IMP. IMP + Diphosphate <=> Hypoxanthine + 5-Phospho-alpha-D-ribose 1-diphosphate (R01132, EC 2.4.2.8). Catalysed by hypoxanthine phosphoribosyltransferase: hpt (SAEMRSA15_04360).
- GMP => IMP. IMP + Ammonia + NADP+ <=> GMP + NADPH + H+ (R01134, EC 1.7.1.7). Catalysed by GMP reductase: SAEMRSA15_11840.
- Deoxyguanosine => dGMP. ATP + Deoxyguanosine <=> ADP + dGMP (R01967, EC 2.7.1.113). Catalysed by deoxyguanosine kinase: SAEMRSA15_04840.
- Deoxyguanosine <=> Guanine. Deoxyguanosine + Orthophosphate <=> Guanine + 2-Deoxy-D-ribose 1-phosphate (R01969, EC 2.4.2.1). Catalysed by purine-nucleoside phosphorylase: deoD2.
- Guanine => GMP. GMP + Diphosphate <=> Guanine + 5-Phospho-alpha-D-ribose 1-diphosphate (R01229, EC 2.4.2.22, 2.4.2.8). Catalysed by hypoxanthine phosphoribosyltransferase: hpt; xanthine phosphoribosyltransferase: xpt (SAEMRSA15_03400).
- dGMP <=> dGDP. ATP + dGMP <=> ADP + dGDP (R02090, EC 2.7.4.8). Catalysed by guanylate kinase: SAEMRSA15_10420.
- Uracil => UMP. UMP + Diphosphate <=> Uracil + 5-Phospho-alpha-D-ribose 1-diphosphate (R00966, EC 2.4.2.9). Catalysed by uracil phosphoribosyltransferase: upp (SAEMRSA15_20200); pyrimidine operon attenuation protein / uracil phosphoribosyltransferase: pyrR (SAEMRSA15_10310).
- Uridine => UMP. ATP + Uridine <=> ADP + UMP (R00964, EC 2.7.1.48). Catalysed by uridine kinase: udk (SAEMRSA15_15290).
- Uridine => UMP. GTP + Uridine <=> GDP + UMP (R00968, EC 2.7.1.48). Catalysed by uridine kinase: udk.
- Uridine <=> Uracil. Uridine + Orthophosphate <=> Uracil + alpha-D-Ribose 1-phosphate (R01876, EC 2.4.2.2). Catalysed by pyrimidine-nucleoside phosphorylase: pyn (SAEMRSA15_20440).
- Cytidine => CMP. ATP + Cytidine <=> ADP + CMP (R00513, EC 2.7.1.48). Catalysed by uridine kinase: udk.
- CMP <=> CDP. ATP + CMP <=> ADP + CDP (R00512, EC 2.7.4.25). Catalysed by CMP/dCMP kinase: cmk (SAEMRSA15_13370).
- Cytidine => CMP. GTP + Cytidine <=> GDP + CMP (R00517, EC 2.7.1.48). Catalysed by uridine kinase: udk.
- Cytidine => Uridine. Cytidine + H2O <=> Uridine + Ammonia (R01878, EC 3.5.4.5). Catalysed by cytidine deaminase: cdd (SAEMRSA15_14880).
- Cytidine <=> Cytosine. Cytidine + Orthophosphate <=> Cytosine + alpha-D-Ribose 1-phosphate (R02296, EC 2.4.2.2). Catalysed by pyrimidine-nucleoside phosphorylase: pyn.
- dCMP => dUMP. dCMP + H2O <=> dUMP + Ammonia (R01663, EC 3.5.4.12). Catalysed by dCMP deaminase: SAEMRSA15_15080.
- dUMP => dUDP. ATP + dUMP <=> ADP + dUDP (R02098, EC 2.7.4.9). Catalysed by dTMP kinase: tmk.
- Deoxyuridine => dUMP. ATP + Deoxyuridine <=> ADP + dUMP (R02099, EC 2.7.1.21). Catalysed by thymidine kinase: SAEMRSA15_20270.
- Deoxycytidine => dCMP. ATP + Deoxycytidine <=> ADP + dCMP (R01666, EC 2.7.1.74). Catalysed by deoxyadenosine/deoxycytidine kinase: SAEMRSA15_04830.
- dCMP <=> dCDP. ATP + dCMP <=> ADP + dCDP (R01665, EC 2.7.4.25). Catalysed by CMP/dCMP kinase: cmk.
- Deoxycytidine => Deoxyuridine. Deoxycytidine + H2O <=> Deoxyuridine + Ammonia (R02485, EC 3.5.4.5). Catalysed by cytidine deaminase: cdd.
- Thymidine => dTMP. ATP + Thymidine <=> ADP + dTMP (R01567, EC 2.7.1.21). Catalysed by thymidine kinase: SAEMRSA15_20270.
- Thymidine <=> Thymine. Thymidine + Orthophosphate <=> Thymine + 2-Deoxy-D-ribose 1-phosphate (R01570, EC 2.4.2.2). Catalysed by pyrimidine-nucleoside phosphorylase: pyn.
- Adenosine <=> Adenine. Adenosine + Orthophosphate <=> Adenine + alpha-D-Ribose 1-phosphate (R01561, EC 2.4.2.1). Catalysed by purine-nucleoside phosphorylase: deoD2; purine-nucleoside/S-methyl-5'-thioadenosine phosphorylase / adenosine deaminase: SAEMRSA15_10200.
- Xanthine => Xanthosine 5'-phosphate. Xanthosine 5'-phosphate + Diphosphate <=> Xanthine + 5-Phospho-alpha-D-ribose 1-diphosphate (R02142, EC 2.4.2.22, 2.4.2.8). Catalysed by hypoxanthine phosphoribosyltransferase: hpt; xanthine phosphoribosyltransferase: xpt.
- Xanthosine <=> Xanthine. Xanthosine + Orthophosphate <=> Xanthine + alpha-D-Ribose 1-phosphate (R02297, EC 2.4.2.1). Catalysed by purine-nucleoside phosphorylase: deoD2.
- ATP => dATP. ATP + Formate <=> dATP + CO2 + H2O (R11634, EC 1.1.98.6). Catalysed by ribonucleoside-triphosphate reductase (formate): nrdD (SAEMRSA15_25210).
- GTP => dGTP. GTP + Formate <=> dGTP + CO2 + H2O (R11633, EC 1.1.98.6). Catalysed by ribonucleoside-triphosphate reductase (formate): nrdD.
- UTP => dUTP. UTP + Formate <=> dUTP + CO2 + H2O (R11635, EC 1.1.98.6). Catalysed by ribonucleoside-triphosphate reductase (formate): nrdD.
- CTP => dCTP. CTP + Formate <=> dCTP + CO2 + H2O (R11636, EC 1.1.98.6). Catalysed by ribonucleoside-triphosphate reductase (formate): nrdD.
- XTP => Xanthosine 5'-phosphate. XTP + H2O <=> Xanthosine 5'-phosphate + Diphosphate (R02720, EC 3.6.1.66). Catalysed by XTP/dITP diphosphohydrolase: SAEMRSA15_09810.
- dIDP <=> dITP. ATP + dIDP <=> ADP + dITP (R03530, EC 2.7.4.6). Catalysed by nucleoside-diphosphate kinase: ndk.
- dITP => 2'-Deoxyinosine 5'-phosphate. dITP + H2O <=> 2'-Deoxyinosine 5'-phosphate + Diphosphate (R03531, EC 3.6.1.66). Catalysed by XTP/dITP diphosphohydrolase: SAEMRSA15_09810.
- Deoxyinosine <=> Hypoxanthine. Deoxyinosine + Orthophosphate <=> Hypoxanthine + 2-Deoxy-D-ribose 1-phosphate (R02748, EC 2.4.2.1). Catalysed by purine-nucleoside phosphorylase: deoD2.
- IDP <=> ITP. ATP + IDP <=> ADP + ITP (R00722, EC 2.7.4.6). Catalysed by nucleoside-diphosphate kinase: ndk.
- dAMP <=> dADP. ATP + dAMP <=> ADP + dADP (R01547, EC 2.7.4.3). Catalysed by adenylate kinase: adk.
- Deoxyadenosine => dAMP. ATP + Deoxyadenosine <=> ADP + dAMP (R02089, EC 2.7.1.76). Catalysed by deoxyadenosine/deoxycytidine kinase: SAEMRSA15_04830.
- Deoxyadenosine <=> Adenine. Deoxyadenosine + Orthophosphate <=> Adenine + 2-Deoxy-D-ribose 1-phosphate (R02557, EC 2.4.2.1). Catalysed by purine-nucleoside phosphorylase: deoD2.

Modules complete in this genome
- Adenine ribonucleotide biosynthesis, IMP => ADP,ATP (M00049)
- Guanine ribonucleotide biosynthesis, IMP => GDP,GTP (M00050)
- Pyrimidine ribonucleotide biosynthesis, UMP => UDP/UTP,CDP/CTP (M00052)
- Deoxyribonucleotide biosynthesis, ADP/GDP/CDP/UDP => dATP/dGTP/dCTP/dUTP (M00053)
- Pyrimidine deoxyribonucleotide biosynthesis, UDP => dTTP (M00938)
